# Cardiolipin Biosynthesis CL(i-13:0/i-16:0/19:0/i-19:0) (PW602706)

Organism: Bos taurus
Category: Metabolic
Propagated by homology from PW459477

## Summary
Cardiolipin (CL) is an important component of the inner mitochondrial membrane where it constitutes about 20% of the total lipid composition. It is essential for the optimal function of numerous enzymes that are involved in mitochondrial energy metabolism (Wikipedia). Cardiolipin biosynthesis occurs mainly in the mitochondria, but there also exists an alternative synthesis route for CDP-diacylglycerol that takes place in the endoplasmic reticulum. This second route may supplement this pathway. All membrane-localized enzymes are coloured dark green in the image. First, dihydroxyacetone phosphate (or glycerone phosphate) from glycolysis is used by the cytosolic enzyme glycerol-3-phosphate dehydrogenase [NAD(+)] to synthesize sn-glycerol 3-phosphate. Second, the mitochondrial outer membrane enzyme glycerol-3-phosphate acyltransferase esterifies an acyl-group to the sn-1 position of sn-glycerol 3-phosphate to form 1-acyl-sn-glycerol 3-phosphate (lysophosphatidic acid or LPA). Third, the enzyme 1-acyl-sn-glycerol-3-phosphate acyltransferase converts LPA into phosphatidic acid (PA or 1,2-diacyl-sn-glycerol 3-phosphate) by esterifying an acyl-group to the sn-2 position of the glycerol backbone. PA is then transferred to the inner mitochondrial membrane to continue cardiolipin synthesis. Fourth, magnesium-dependent phosphatidate cytidylyltransferase catalyzes the conversion of PA into CDP-diacylglycerol. Fifth, CDP-diacylglycerol--glycerol-3-phosphate 3-phosphatidyltransferase synthesizes phosphatidylglycerophosphate (PGP). Sixth, phosphatidylglycerophosphatase and protein-tyrosine phosphatase dephosphorylates PGP to form phosphatidylglycerol (PG). Last, cardiolipin synthase catalyzes the synthesis of cardiolipin by transferring a phosphatidyl group from a second CDP-diacylglycerol to PG. It requires a divalent metal cation cofactor.

## Proteins
Glycerol-3-phosphate dehydrogenase [NAD(+)], cytoplasmic (GPD1, Q5EA88); Glycerol-3-phosphate dehydrogenase [NAD(+)], cytoplasmic (GPD1, Q2HJE6); Phosphatidate cytidylyltransferase 2 (CDS2, A0JNC1); CDP-diacylglycerol--glycerol-3-phosphate 3-phosphatidyltransferase, mitochondrial (PGS1, Q2KJ28); Glycerol-3-phosphate acyltransferase; 1-Acyl-sn-glycerol-3-phosphate acyltransferase epsilon; Phosphatidylglycerophosphatase and protein-tyrosine phosphatase 1; Cardiolipin synthase

## Genes in the diagram
GPAM, AGPAT4, PTPMT1, CRLS1

## Metabolites
CDP-DG(i-13:0/i-16:0); Coenzyme A; Cytidine monophosphate; Cytidine triphosphate; Dihydroxyacetone phosphate; Glycerol 3-phosphate; Hydrogen Ion; Isohexadecanoyl-CoA; Isotridecanoyl-CoA; LysoPA(i-13:0/0:0); NAD; NADH; PA(i-13:0/i-16:0); PG(16:0/16:0); PGP(i-13:0/i-16:0); Phosphate; Pyrophosphate; Water

## Reactions among these elements
1. Dihydroxyacetone phosphate + NADH => Glycerol 3-phosphate + NAD; catalysed by Glycerol-3-phosphate dehydrogenase [NAD(+)], cytoplasmic (GPD1)
2. Isotridecanoyl-CoA + Glycerol 3-phosphate => Coenzyme A + LysoPA(i-13:0/0:0); catalysed by Glycerol-3-phosphate acyltransferase
3. LysoPA(i-13:0/0:0) + Isohexadecanoyl-CoA => PA(i-13:0/i-16:0) + Coenzyme A; catalysed by 1-Acyl-sn-glycerol-3-phosphate acyltransferase epsilon
4. Cytidine triphosphate + PA(i-13:0/i-16:0) => Pyrophosphate + CDP-DG(i-13:0/i-16:0); catalysed by Phosphatidate cytidylyltransferase 2
5. CDP-DG(i-13:0/i-16:0) + Glycerol 3-phosphate => PGP(i-13:0/i-16:0) + Cytidine monophosphate; catalysed by CDP-diacylglycerol--glycerol-3-phosphate 3-phosphatidyltransferase, mitochondrial